One subsystem of filtered-Reactions.tbl (DriesClose/Validation-PaRMMoSaHN), a genome-scale metabolic model of an organism or community that the file does not name: 19 reactions and 3 genes.

1. Succinyl-CoA:acetyl-CoA C-acyltransferase, EC 2.3.1.9, 2.3.1.16
   CoA + 3-Oxoadipyl-CoA → Acetyl-CoA + Succinyl-CoA  (cytosol)
   Genes: NOEMGP_10645 or NOEMGP_14215 or NOEMGP_15040
   KEGG R00829; MetaNetX MNXR94967

2. acetyl-CoA:propanoyl-CoA 2-C-acetyltransferase, EC 2.3.1.9, 2.3.1.16
   Acetyl-CoA + Propionyl-CoA ⇌ CoA + 2-Methylacetoacetyl-CoA  (cytosol)
   Genes: NOEMGP_10645 or NOEMGP_14215 or NOEMGP_15040
   KEGG R00927; MetaNetX MNXR95195

3. butanoyl-CoA:acetyl-CoA C-butanoyltransferase, EC 2.3.1.9, 2.3.1.16
   Acetyl-CoA + Butyryl-CoA ⇌ CoA + 3-Oxohexanoyl-CoA  (cytosol)
   Genes: NOEMGP_10645 or NOEMGP_14215 or NOEMGP_15040
   KEGG R01177; MetaNetX MNXR95196

4. Octanoyl-CoA:acetyl-CoA C-acyltransferase, EC 2.3.1.9, 2.3.1.16
   Acetyl-CoA + Octanoyl-CoA ⇌ CoA + 3-Oxodecanoyl-CoA  (cytosol)
   Genes: NOEMGP_10645 or NOEMGP_14215 or NOEMGP_15040
   KEGG R03778; MetaNetX MNXR95198

5. myristoyl-CoA:acetylCoA C-myristoyltransferase, EC 2.3.1.9, 2.3.1.16
   Acetyl-CoA + Myristoyl-CoA ⇌ CoA + 3-Oxopalmitoyl-CoA  (cytosol)
   Genes: NOEMGP_10645 or NOEMGP_14215 or NOEMGP_15040
   KEGG R03991; MetaNetX MNXR95203

6. Decanoyl-CoA:acetyl-CoA C-acyltransferase, EC 2.3.1.9, 2.3.1.16
   Acetyl-CoA + Decanoyl-CoA ⇌ CoA + 3-Oxododecanoyl-CoA  (cytosol)
   Genes: NOEMGP_10645 or NOEMGP_14215 or NOEMGP_15040
   KEGG R04742; MetaNetX MNXR95200

7. Hexanoyl-CoA:acetyl-CoA C-acyltransferase, EC 2.3.1.9, 2.3.1.16
   Acetyl-CoA + Hexanoyl-CoA ⇌ CoA + 3-Oxooctanoyl-CoA  (cytosol)
   Genes: NOEMGP_10645 or NOEMGP_14215 or NOEMGP_15040
   KEGG R04747; MetaNetX MNXR109092

8. rxn03796, EC 2.3.1.9, 2.3.1.16
   CoA + Benzoyl acetyl-CoA ⇌ H+ + Acetyl-CoA + Benzoyl-CoA  (cytosol)
   Genes: NOEMGP_10645 or NOEMGP_14215 or NOEMGP_15040
   KEGG R05506; MetaNetX MNXR109642

9. Acyl-CoA:acetyl-CoA C-acyltransferase, EC 2.3.1.9, 2.3.1.16
   Acetyl-CoA + Acyl-CoA ⇌ CoA + 3-Oxoacyl-CoA  (cytosol)
   Genes: NOEMGP_10645 or NOEMGP_14215 or NOEMGP_15040
   KEGG R00391; MetaNetX MNXR100928

10. Lauroyl-CoA:acetyl-CoA C-acyltransferase, EC 2.3.1.9, 2.3.1.16
   Acetyl-CoA + Lauroyl-CoA ⇌ CoA + 3-Oxotetradecanoyl-CoA  (cytosol)
   Genes: NOEMGP_10645 or NOEMGP_14215 or NOEMGP_15040
   KEGG R03858; MetaNetX MNXR95201

11. rxn07681, EC 2.3.1.9, 2.3.1.16
   Acetyl-CoA + OPC6-CoA ⇌ CoA + 3-Oxo-OPC8-CoA  (cytosol)
   Genes: NOEMGP_10645 or NOEMGP_14215 or NOEMGP_15040
   KEGG R07891; MetaNetX MNXR111474

12. rxn07685, EC 2.3.1.9, 2.3.1.16
   Acetyl-CoA + OPC4-CoA ⇌ CoA + 3-Oxo-OPC6-CoA  (cytosol)
   Genes: NOEMGP_10645 or NOEMGP_14215 or NOEMGP_15040
   KEGG R07895; MetaNetX MNXR111478

13. rxn07689, EC 2.3.1.9, 2.3.1.16
   Acetyl-CoA + (+)-7-Isojasmonic acid CoA ⇌ CoA + 3-Oxo-OPC4-CoA  (cytosol)
   Genes: NOEMGP_10645 or NOEMGP_14215 or NOEMGP_15040
   KEGG R07899; MetaNetX MNXR111482

14. rxn07727, EC 2.3.1.9, 2.3.1.16
   Acetyl-CoA + (4Z,7Z,10Z,13Z,16Z,19Z)-Docosahexaenoyl-CoA ⇌ CoA + (6Z,9Z,12Z,15Z,18Z,21Z)-3-Oxotetracosahexa-6,9,12,15,18,21-enoyl-CoA  (cytosol)
   Genes: NOEMGP_10645 or NOEMGP_14215 or NOEMGP_15040
   KEGG R07937; MetaNetX MNXR111520

15. rxn07743, EC 2.3.1.9, 2.3.1.16
   Acetyl-CoA + (4Z,7Z,10Z,13Z,16Z)-Docosapentaenoyl-CoA ⇌ CoA + (6Z,9Z,12Z,15Z,18Z)-3-Oxotetracosapenta-6,9,12,15,18-enoyl-CoA  (cytosol)
   Genes: NOEMGP_10645 or NOEMGP_14215 or NOEMGP_15040
   KEGG R07953; MetaNetX MNXR111536

16. 7-methyl-3-oxo-6-octenoyl-CoA:acetyl-CoA C-acyltransferase, EC 2.3.1.9, 2.3.1.16
   CoA + 7-Methyl-3-oxo-6-octenoyl-CoA ⇌ Acetyl-CoA + 5-Methylhex-4-enoyl-CoA  (cytosol)
   Genes: NOEMGP_10645 or NOEMGP_14215 or NOEMGP_15040
   KEGG R08091; MetaNetX MNXR111670

17. 3-methylcrotonyl-CoA:acetyl-CoA C-acyltransferase, EC 2.3.1.9, 2.3.1.16
   CoA + 5-Methyl-3-oxo-4-hexenoyl-CoA ⇌ H+ + Acetyl-CoA + Dimethylacryloyl-CoA  (cytosol)
   Genes: NOEMGP_10645 or NOEMGP_14215 or NOEMGP_15040
   KEGG R08095; MetaNetX MNXR111674

18. acetyl-CoA C-acyltransferase, putative / 3-ketoacyl-CoA thiolase, putative, EC 2.3.1.9, 2.3.1.16
   CoA + 3alpha,7alpha-Dihydroxy-5beta-24-oxocholestanoyl-CoA → Propionyl-CoA + Chenodeoxyglycocholoyl-CoA  (cytosol)
   Genes: NOEMGP_10645 or NOEMGP_14215 or NOEMGP_15040

19. 3-ketoacyl-CoA thiolase, EC 2.3.1.9, 2.3.1.16
   CoA + 3-Oxostearoyl-CoA → H+ + Acetyl-CoA + Palmitoyl-CoA  (cytosol)
   Genes: NOEMGP_10645 or NOEMGP_14215 or NOEMGP_15040

Genes: NOEMGP_10645, NOEMGP_14215, NOEMGP_15040

Subsystem: ethylbenzene degradation (anaerobic)